iPAE1146 (sybirg/S12_gem): genome-scale metabolic model of Pseudomonas aeruginosa PAO1
File iPAE1146.xml in the GitHub repository sybirg/S12_gem.

The model has 1496 reactions, 1284 metabolites and 1147 genes. Metabolites by compartment: cytoplasm 1083, extracellular 201.

Subsystems (reactions, genes):
- Transport: 238, 297
- Exchange: 171, 0
- Fatty acid biosynthesis: 147, 21
- Glycerolipid metabolism: 90, 20
- Purine metabolism: 62, 45
- Glycerophospholipid metabolism: 57, 16
- Lipopolysaccharide biosynthesis: 41, 35
- Fatty acid metabolism: 40, 28
- Pyrimidine metabolism: 34, 27
- Arginine and proline metabolism: 28, 27
- Porphyrin and chlorophyll metabolism: 28, 34
- Glycine, serine and threonine metabolism: 21, 62
- Ubiquinone biosynthesis: 21, 17
- Cysteine and methionine metabolism: 21, 18
- Pentose phosphate pathway: 20, 21
- Oxidative phosphorylation: 19, 42
- Glycolysis / Gluconeogenesis: 18, 19
- Pyruvate metabolism: 17, 30
- Valine, leucine and isoleucine degradation: 17, 19
- Reactions with no subsystem: 17, 38
- Butanoate metabolism: 16, 18
- Phenylalanine, tyrosine and tryptophan biosynthesis: 16, 22
- Folate biosynthesis: 16, 15
- Citrate cycle (TCA cycle): 15, 26
- Glyoxylate and dicarboxylate metabolism: 15, 21
- Vitamin B6 metabolism: 14, 10
- Pantothenate and CoA biosynthesis: 14, 13
- Nitrogen metabolism: 13, 20
- Histidine metabolism: 13, 20
- Lysine biosynthesis: 11, 11
- Alanine, aspartate and glutamate metabolism: 11, 30
- Nicotinate and nicotinamide metabolism: 10, 10
- Benzoate degradation: 10, 13
- Fructose and mannose metabolism: 10, 10
- Glycerolipid synthesis: 10, 3
- Propanoate metabolism: 9, 16
- Amino sugar and nucleotide sugar metabolism: 9, 10
- Biosynthesis of siderophore group nonribosomal peptides: 9, 15
- Riboflavin metabolism: 9, 6
- Valine, leucine and isoleucine biosynthesis: 8, 12
- Tyrosine metabolism: 8, 17
- Glutamate metabolism: 8, 16
- Quorum sensing: 8, 9
- Terpenoid biosynthesis: 8, 5
- Phenazine biosynthesis: 8, 20
- Peptidoglycan biosynthesis: 8, 6
- Glutathione metabolism: 7, 8
- Urea cycle and metabolism of amino groups: 7, 11
- Aminoacyl-tRNA biosynthesis: 7, 9
- Methionine metabolism: 7, 7
- Sulfur metabolism: 6, 9
- Starch and sucrose metabolism: 6, 7
- Thiamine metabolism: 6, 6
- Lysine degradation: 5, 1
- Biotin metabolism: 5, 5
- Carbon Metabolism: 4, 5
- Biosynthesis of steroids: 4, 4
- Biomass: 4, 0
- One carbon pool by folate: 3, 2
- Streptomycin biosynthesis: 3, 3
- beta-Alanine metabolism: 3, 2
- Galactose metabolism: 3, 6
- Alginate synthesis: 3, 8
- Rhamnolipid synthesis: 3, 3
- Tryptophan metabolism: 3, 3
- Pentose and glucuronate interconversions: 2, 6
- Phosphonate and phosphinate metabolism: 2, 2
- Ascorbate and aldarate metabolism: 1, 4
- Benzoate degradation via CoA ligation: 1, 3
- Methane metabolism: 1, 1
- Selenoamino acid metabolism: 1, 1
- Carbohydrate Metabolism: 1, 1
- Terpenoid backbone biosynthesis: 1, 1
- Penicillin and cephalosporin biosynthesis: 1, 1
- Aminobenzoate degradation: 1, 1
- Metabolism of terpenoids and polyketides: 1, 1
- Cyanoamino acid metabolism: 1, 3

Biomass reaction Pseudomonas biomass: 59.81 H2O + 0.19852 L-Aspartate + 0.0001 Ubiquinol-9 + 59.81 ATP + 0.037522 L-Cysteine + 0.22711 L-Glutamate + 0.15885 L-Glutamine + 0.18967 L-Proline + 0.0001 5-10-Methylenetetrahydrofolate + 0.075597 L-Methionine + 0.15571 L-Isoleucine + 0.25796 L-Valine + 0.080962 L-Histidine + 0.10147 AMP + 0.15587 L-Threonine + 0.56945 Putrescine + 0.28478 L-Arginine + 0.46473 L-Leucine + 0.012557 Phosphatidylglycerol dihexadecanoyl + 0.00042166 Phosphatidylglycerol dioctadecanoyl + 0.025523 Pseudomonas aeruginosa Lipid A + 0.20628 L-Serine + 0.055547 L-Tryptophan + 0.098535 L-Asparagine + 0.13262 L-Phenylalanine + 0.43505 L-Alanine + 0.31517 Glycine + 0.0078591 cardiolipin tetrahexadecanoyl + 0.0037982 Phosphatidylglycerol dihexadec-9-enoyl + 0.0041649 cardiolipin tetrahexadec-9-enoyl + 0.00037815 cardiolipin tetraoctadecanoyl + 0.011557 Phosphatidylglycerol dioctadec-11-enoyl + 0.011889 cardiolipin tetraoctadec-11-enoyl + 0.094677 L-Tyrosine + 0.10702 L-Lysine + 0.20202 CMP + 0.099817 UMP + 0.053367 Peptidoglycan polymer (n subunits) + 0.016114 dTMP + 0.0001 Heme + 2.5e-05 Glycogen + 0.03128 dCMP + 0.016114 dAMP + 0.03128 dGMP + 0.19855 GMP + 0.047824 phosphatidylethanolamine dihexadecanoyl + 0.020287 phosphatidylethanolamine dihexadec-9enoyl + 0.0020692 phosphatidylethanolamine dioctadecanoyl + 0.068198 phosphatidylethanolamine dioctadec-11-enoyl + 0.00097843 clpn190cyc + 0.00053681 clpn170cyc + 0.0013602 pe170cyc + 0.0030243 pe190cyc + 0.00079222 pg170cyc + 0.0015844 pg190cyc => 59.81 H+ + 59.81 Phosphate + 59.81 ADP + 0.69664 PPi

Biomass reaction Pseudomonas biomass: 59.81 H2O + 0.19852 L-Aspartate + 1e-06 Ubiquinol-9 + 59.81 ATP + 0.037522 L-Cysteine + 0.22711 L-Glutamate + 0.15885 L-Glutamine + 0.18967 L-Proline + 0.075597 L-Methionine + 0.15571 L-Isoleucine + 0.25796 L-Valine + 0.080962 L-Histidine + 0.10147 AMP + 0.15587 L-Threonine + 0.56945 Putrescine + 0.28478 L-Arginine + 0.46473 L-Leucine + 0.012557 Phosphatidylglycerol dihexadecanoyl + 0.00042166 Phosphatidylglycerol dioctadecanoyl + 0.025523 Pseudomonas aeruginosa Lipid A + 0.20628 L-Serine + 0.055547 L-Tryptophan + 0.098535 L-Asparagine + 0.13262 L-Phenylalanine + 0.43505 L-Alanine + 0.31517 Glycine + 0.0078591 cardiolipin tetrahexadecanoyl + 0.0037982 Phosphatidylglycerol dihexadec-9-enoyl + 0.0041649 cardiolipin tetrahexadec-9-enoyl + 0.00037815 cardiolipin tetraoctadecanoyl + 0.011557 Phosphatidylglycerol dioctadec-11-enoyl + 0.011889 cardiolipin tetraoctadec-11-enoyl + 0.094677 L-Tyrosine + 0.10702 L-Lysine + 0.20202 CMP + 0.099817 UMP + 0.053367 Peptidoglycan polymer (n subunits) + 0.016114 dTMP + 1e-06 Heme + 2.5e-05 Glycogen + 0.03128 dCMP + 0.016114 dAMP + 0.03128 dGMP + 0.19855 GMP + 0.047824 phosphatidylethanolamine dihexadecanoyl + 0.020287 phosphatidylethanolamine dihexadec-9enoyl + 0.0020692 phosphatidylethanolamine dioctadecanoyl + 0.068198 phosphatidylethanolamine dioctadec-11-enoyl + 0.00097843 clpn190cyc + 0.00053681 clpn170cyc + 0.0013602 pe170cyc + 0.0030243 pe190cyc + 0.00079222 pg170cyc + 0.0015844 pg190cyc => 59.81 H+ + 59.81 Phosphate + 59.81 ADP + 0.69664 PPi